Model Exported from COBRA Toolbox (hongzhonglu/yeast_GEM_multi_omics_analysis): Starch and sucrose metabolism
Organism: Saccharomyces cerevisiae S288C
16 reactions and 26 genes.

- UDP-D-glucose -> (1->3)-beta-D-glucan + H+ + UDP in the cytoplasm. 1,3-beta-glucan synthase, encoded by (RHO1 [YPR165W] and FKS1 [YLR342W]) or (RHO1 [YPR165W] and GSC2 [YGR032W]) or (RHO1 [YPR165W] and FKS3 [YMR306W]). MetaNetX ID curated (PR #220)
- UDP-D-glucose -> (1->6)-beta-D-glucan + H+ + UDP in the cytoplasm. 1,6-beta-glucan synthase, encoded by SKN1 [YGR143W] or KRE6 [YPR159W].
- H2O + trehalose -> 2 D-glucose in the cytoplasm. alpha,alpha-trehalase, encoded by ATH1 [YPR026W] or NTH2 [YBR001C].
- D-glucose 6-phosphate + UDP-D-glucose -> alpha,alpha-trehalose 6-phosphate + H+ + UDP in the cytoplasm. alpha,alpha-trehalose-phosphate synthase (UDP-forming), encoded by (TPS1 [YBR126C] and TPS2 [YDR074W] and TSL1 [YML100W]) or (TPS1 [YBR126C] and TPS2 [YDR074W] and TPS3 [YMR261C]). MetaNetX ID curated (PR #220)
- alpha,alpha-trehalose 6-phosphate + H2O -> phosphate + trehalose in the cytoplasm. trehalose-phosphatase, encoded by (TPS1 [YBR126C] and TPS2 [YDR074W] and TSL1 [YML100W]) or (TPS1 [YBR126C] and TPS2 [YDR074W] and TPS3 [YMR261C]).
- H2O + trehalose -> 2 D-glucose in the cytoplasm. alpha,alpha-trehalase, encoded by NTH1 [YDR001C].
- H2O + sucrose <-> D-fructose + D-glucose in the cytoplasm. sucrose glucohydrolase, encoded by IMA2 [YOL157C]. added after new annotation (PR #142)
- H2O + Isomaltose <-> D-glucose + alpha-D-Glucose in the cytoplasm. Isomaltose 6-alpha-D-glucanohydrolase, encoded by IMA2 [YOL157C]. added after new annotation (PR #142)
- 2 H2O + Dextrin <-> 2 D-glucose in the cytoplasm. Dextrin 6-alpha-D-glucanohydrolase, encoded by IMA2 [YOL157C]. added after new annotation (PR #142)
- H2O + Starch <-> 2 alpha-D-Glucose in the cytoplasm. Oligo-1,6-glucosidase IMA2 (EC 3.2.1.10) (Alpha-glucosidase) (Isomaltase 2), encoded by IMA2 [YOL157C]. added after new annotation (PR #142)
- (1->3)-beta-D-glucan + H2O -> D-glucose in the cytoplasm. exo-1,3-beta-glucan glucohydrase, encoded by EXG2 [YDR261C] or BGL2 [YGR282C] or EXG1 [YLR300W] or DSE4 [YNR067C] or SPR1 [YOR190W].
- glycogen + H2O -> D-glucose in the cytoplasm. glucan 1,4-alpha-glucosidase, vacuole, encoded by SGA1 [YIL099W].
- UDP-D-glucose -> glycogen + H+ + UDP in the cytoplasm. glycogen (starch) synthase, encoded by (GSY1 [YFR015C] and GLG2 [YJL137C]) or (GSY1 [YFR015C] and GLG1 [YKR058W]) or (GLG2 [YJL137C] and GSY2 [YLR258W]) or (GLG1 [YKR058W] and GSY2 [YLR258W]). MetaNetX ID curated (PR #220) | model.S(610,399) curated (PR #222)
- glycogen + H2O -> D-glucose in the cytoplasm. glucan 1,4-alpha-glucosidase, encoded by GDB1 [YPR184W].
- glycogen + phosphate -> D-glucose 1-phosphate in the cytoplasm. glycogen phosphorylase, encoded by GPH1 [YPR160W].
- H2O + 6-O-alpha-D-glucopyranosyl-D-fructofuranose -> D-fructose + D-glucose in the cytoplasm. alpha-glucosidase, no gene assigned.

Genes: RHO1, FKS1, GSC2, FKS3, SKN1, KRE6, ATH1, NTH2, NTH1, TPS1, TPS2, TSL1, TPS3, EXG2, BGL2, EXG1, DSE4, SPR1, GDB1, SGA1, GSY1, GLG2, GLG1, GSY2, GPH1, IMA2